One subsystem of Path2Models BMID000000141836, a genome-scale metabolic model of Bacillus subtilis (strain 168): 1 reaction and 5 genes.
The model assigns no subsystems; reactions are grouped by the KEGG pathway of their KEGG reaction, so a group may be only a fragment of its pathway. Arrows are two-way because the pipeline did not curate directions.

- H(+) + malonyl-CoA(5-) + ADP + phosphate <=> acetyl-CoA(4-) + ATP + bicarbonate in the intracellular. Acetyl-CoA:carbon-dioxide ligase (ADP-forming) (EC 6.4.1.2), encoded by ldeHA or accC or accB or accA or accD.

Subsystem: Tetracycline biosynthesis